Glycine, serine and threonine metabolism in Bacteroides sp. CAG:770
Subsystem of 1262751.0 (lanl/friendlyNets), a genome-scale metabolic model of Bacteroides sp. CAG:770. It holds 15 reactions and 19 genes.
The model file names no subsystems; reactions are grouped by the subsystem or pathway that their identifiers have in BiGG, VMH, KEGG or MetaCyc, so a group may be only a fragment of its pathway.

- ATP + L-Aspartate <-> 4-Phospho-L-aspartate + ADP in the cytosol. ATP:L-aspartate 4-phosphotransferase (EC 2.7.2.4), encoded by CDC64698.1 or CDC65879.1.
- NADPH + H+ + 4-Phospho-L-aspartate -> NADP + Phosphate + L-Aspartate4-semialdehyde in the cytosol. L-Aspartate-4-semialdehyde:NADP+ oxidoreductase (phosphorylating) (EC 1.2.1.11), encoded by CDC65111.1.
- Glycerate + ATP -> 3-Phosphoglycerate + ADP + H+ in the cytosol. ATP:(R)-glycerate 3-phosphotransferase (EC 2.7.1.31), encoded by CDC65936.1 or CDC65938.1.
- NAD + 3-Phosphoglycerate <-> 3-Phosphonooxypyruvate + NADH + H+ in the cytosol. 3-Phospho-D-glycerate:NAD+ 2-oxidoreductase (EC 1.1.1.95), encoded by CDC65855.1 or CDC64604.1.
- phosphoserine + 2-Oxoglutarate <-> L-Glutamate + 3-Phosphonooxypyruvate in the cytosol. 3-Phosphoserine:2-oxoglutarate aminotransferase (EC 2.6.1.52), encoded by CDC64603.1.
- NAD + L-Threonine <-> L-2-Amino-acetoacetate + NADH + H+ in the cytosol. L-Threonine:NAD+ oxidoreductase (EC 1.1.1.103), encoded by CDC66159.1.
- NAD + Choline <-> Betaine aldehyde + NADH + H+ in the cytosol. choline dehydrogenase (EC 1.1.1.1), encoded by CDC66238.1.
- Acetyl-CoA + Glycine -> CoA + L-2-Amino-acetoacetate in the cytosol. Acetyl-CoA:glycine C-acetyltransferase (EC 2.3.1.29), encoded by CDC66160.1 or CDC65506.1.
- H2O + phosphoserine -> Phosphate + L-Serine in the cytosol. O-phospho-L-serine phosphohydrolase (EC 3.1.3.3), no gene assigned.
- L-Serine -> Pyruvate + NH3 in the cytosol. L-serine ammonia-lyase (EC 4.2.1.13, 4.3.1.17, 4.3.1.19), encoded by CDC63394.1 and CDC63394.1.
- 5-10-Methylenetetrahydrofolate + H2O + Glycine <-> Tetrahydrofolate + L-Serine in the cytosol. 5,10-Methylenetetrahydrofolate:glycine hydroxymethyltransferase (EC 2.1.2.1), encoded by CDC65300.1.
- Tetrahydrofolate + S-Aminomethyldihydrolipoylprotein -> NH3 + 5-10-Methylenetetrahydrofolate + Dihydrolipolprotein in the cytosol. S-aminomethyldihydrolipoylprotein:(6S)-tetrahydrofolate aminomethyltransferase (ammonia-forming) (EC 2.1.2.10), encoded by CDC65829.1 and CDC65830.1.
- Dihydrolipolprotein + NAD <-> Lipoylprotein + NADH + H+ in the cytosol. dihydrolipoylprotein:NAD+ oxidoreductase (EC 1.8.1.4), encoded by CDC65826.1.
- Glycine + H+ + Lipoylprotein -> S-Aminomethyldihydrolipoylprotein + CO2 in the cytosol. glycine:lipoylprotein oxidoreductase (decarboxylating and acceptor-aminomethylating) (EC 1.4.4.2), encoded by CDC65828.1 or CDC65827.1.
- Glycine + H+ + Succinyl-CoA -> CoA + CO2 + 5-Aminolevulinate in the cytosol. Succinyl-CoA:glycine C-succinyl-transferase(decarboxylating) (EC 2.3.1.37), no gene assigned.